Cardiolipin Biosynthesis CL(i-12:0/a-15:0/i-12:0/i-21:0) (SMP0049890, PW050798)

Organism: Homo sapiens
Category: Disease

Summary
Cardiolipin (CL) is an important component of the inner mitochondrial membrane where it constitutes about 20% of the total lipid composition. It is essential for the optimal function of numerous enzymes that are involved in mitochondrial energy metabolism. (Wikipedia) Cardiolipin biosynthesis occurs mainly in the mitochondria, but there also exists an alternative synthesis route for CDP-diacylglycerol that takes place in the endoplasmic reticulum. This second route may supplement this pathway. All membrane-localized enzymes are coloured dark green in the image. First, dihydroxyacetone phosphate (or glycerone phosphate) from glycolysis is used by the cytosolic enzyme glycerol-3-phosphate dehydrogenase [NAD(+)] to synthesize sn-glycerol 3-phosphate. Second, the mitochondrial outer membrane enzyme glycerol-3-phosphate acyltransferase esterifies an acyl-group to the sn-1 position of sn-glycerol 3-phosphate to form 1-acyl-sn-glycerol 3-phosphate (lysophosphatidic acid or LPA). Third, the enzyme 1-acyl-sn-glycerol-3-phosphate acyltransferase converts LPA into phosphatidic acid (PA or 1,2-diacyl-sn-glycerol 3-phosphate) by esterifying an acyl-group to the sn-2 position of the glycerol backbone. PA is then transferred to the inner mitochondrial membrane to continue cardiolipin synthesis. Fourth, magnesium-dependent phosphatidate cytidylyltransferase catalyzes the conversion of PA into CDP-diacylglycerol. Fifth, CDP-diacylglycerol--glycerol-3-phosphate 3-phosphatidyltransferase synthesizes phosphatidylglycerophosphate (PGP). Sixth, phosphatidylglycerophosphatase and protein-tyrosine phosphatase dephosphorylates PGP to form phosphatidylglycerol (PG). Last, cardiolipin synthase catalyzes the synthesis of cardiolipin by transferring a phosphatidyl group from a second CDP-diacylglycerol to PG. It requires a divalent metal cation cofactor. Newly synthesized cardiolipins undergo remodeling, a process carried out by the enzyme tafazzin. A mutated tafazzin gene disrupts this post-synthetic remodeling and causes Barth syndrome (BTHS), an X-linked human disease (PMID: 16973164). BTHS patients seem to lack acyl specificity and consequently, many potential cardiolipin species can exist (PMID: 16226238).

Proteins
Phosphatidate cytidylyltransferase 2 (CDS2, O95674); Cardiolipin synthase (CRLS1, Q9UJA2); CDP-diacylglycerol--glycerol-3-phosphate 3-phosphatidyltransferase, mitochondrial (PGS1, Q32NB8); Glycerol-3-phosphate acyltransferase 1, mitochondrial (GPAM, Q9HCL2); Glycerol-3-phosphate dehydrogenase [NAD(+)], cytoplasmic (GPD1, P21695); Phosphatidylglycerophosphatase and protein-tyrosine phosphatase 1 (PTPMT1, Q8WUK0); 1-acyl-sn-glycerol-3-phosphate acyltransferase epsilon (AGPAT5, Q9NUQ2)

Metabolites
Anteisopentadecanoyl-CoA; CDP-DG(i-12:0/a-15:0); CDP-DG(i-12:0/i-21:0); CL(i-12:0/a-15:0/i-12:0/i-21:0); Coenzyme A; Cytidine monophosphate; Cytidine triphosphate; Dihydroxyacetone phosphate; Glycerol 3-phosphate; Hydrogen Ion; Isododecanoyl-CoA; LPA(i-12:0/0:0); NAD; NADH; PA(i-12:0/a-15:0); PG(i-12:0/a-15:0); PGP(i-12:0/a-15:0); Phosphate; Pyrophosphate; Water

Steps
1. NADH + Dihydroxyacetone phosphate + Hydrogen Ion => NAD + Glycerol 3-phosphate; enzyme: Glycerol-3-phosphate dehydrogenase [NAD(+)], cytoplasmic (GPD1)
2. Isododecanoyl-CoA + Glycerol 3-phosphate => Coenzyme A + LPA(i-12:0/0:0); enzyme: Glycerol-3-phosphate acyltransferase 1, mitochondrial (GPAM)
3. LPA(i-12:0/0:0) + Anteisopentadecanoyl-CoA => Coenzyme A + PA(i-12:0/a-15:0); enzyme: 1-acyl-sn-glycerol-3-phosphate acyltransferase epsilon (AGPAT5)
4. Cytidine triphosphate + PA(i-12:0/a-15:0) => CDP-DG(i-12:0/a-15:0) + Pyrophosphate; enzyme: Phosphatidate cytidylyltransferase 2 (CDS2); EC 2.7.7.41
5. CDP-DG(i-12:0/a-15:0) + Glycerol 3-phosphate => Cytidine monophosphate + PGP(i-12:0/a-15:0); enzyme: CDP-diacylglycerol--glycerol-3-phosphate 3-phosphatidyltransferase, mitochondrial (PGS1); EC 2.7.8.5
6. Water + PGP(i-12:0/a-15:0) => PG(i-12:0/a-15:0) + Phosphate; enzyme: Phosphatidylglycerophosphatase and protein-tyrosine phosphatase 1 (PTPMT1)
7. CDP-DG(i-12:0/i-21:0) + PG(i-12:0/a-15:0) => Cytidine monophosphate + CL(i-12:0/a-15:0/i-12:0/i-21:0); enzyme: Cardiolipin synthase (CRLS1)

Linked pathways
Glycolysis via Dihydroxyacetone phosphate

References
PMID 16678169, PMID 21173190, PMID 22409430, PMID 18238778, PMID 16460752, PMID 24549054, PMID 7772607, PMID 14702039, PMID 17974005